BiGGr 364106_46: Glyoxylate Metabolism
Organism: Escherichia coli UTI89 (genome 364106.46)
5 reactions and 4 genes.
The model file names no subsystems; reactions are grouped by the subsystem or pathway that their identifiers have in BiGG, VMH, KEGG or MetaCyc, so a group may be only a fragment of its pathway.

1. glycerate kinase, EC 2.7.1.31
   ATP(4-) + D-glycerate → 3-phosphonato-D-glycerate(3-) + ADP(3-) + hydron  (cytosol)
   Genes: MBPPAJAK_00498

2. glyoxalate carboligase, EC 4.1.1.47
   2 glyoxylate + hydron → 2-hydroxy-3-oxopropanoate + CO2  (cytosol)
   Genes: MBPPAJAK_00492

3. Glycolate dehydrogenase (NAD), EC 1.1.1.26, 1.1.1.29, 1.1.1.79
   glyoxylate + hydron + NADH(2-) → glycolate + NAD(1-)  (cytosol)
   Genes: MBPPAJAK_03791 or MBPPAJAK_01068

4. Glycolate dehydrogenase (NADP), EC 1.1.1.79
   glyoxylate + hydron + NADPH(4-) → glycolate + NADP(3-)  (cytosol)
   Genes: MBPPAJAK_01068 or MBPPAJAK_03791

5. Dehydroglycine Hydratase
   dehydroglycinate + H2O + hydron → glyoxylate + ammonium  (cytosol)
   Genes: none (spontaneous)